# Phosphatidylethanolamine Biosynthesis PE(PGD1/16:0) (SMP0127636, PW129255)

Organism: Homo sapiens
Category: Metabolite Pathway / Metabolic

## Summary
Phosphatidylethanolamines (PE) are a class of phospholipids that incorporate a phosphoric acid headgroup into a diacylglycerol backbone. They are the second most abundant phospholipid in eukaryotic cell membranes, and contrary to phosphatidylcholine, it is concentrated with phosphatidylserine in the cell membrane's inner leaflet. In Homo sapiens, there exist two phosphatidylethanolamine biosynthesis pathways. In the visualization, all enzymes that are dark green in colour are membrane-localized. The first pathway synthesizes phosphatidylethanolamine from ethanolamine via the Kennedy pathway. First, the cytosol-localized enzyme choline/ethanolamine kinase catalyzes the conversion of choline into phosphocholine. Second, choline-phosphate cytidylyltransferase, localized to the endoplasmic reticulum membrane, catalyzes the conversion of phosphocholine to CDP-choline. Last, choline/ethanolaminephosphotransferase catalyzes phosphatidylcholine biosynthesis from CDP-choline. It requires either magnesium or manganese ions as cofactors. Phosphatidylethanolamine is also synthesized from phosphatidylserine at the mitochondrial inner membrane by phosphatidylserine decarboxylase. Phosphatidylserine, itself, is synthesized using a base-exchange reaction with phosphatidylcholine. This reaction is catalyzed by phosphatidylserine synthase which is located in the endoplasmic reticulum membrane.

## Proteins
Choline/ethanolamine kinase (CHKB, Q9Y259); Ethanolamine-phosphate cytidylyltransferase (PCYT2, Q99447); PhosphatidylSerine SYnthase; Choline/EthanolaminePhosphoTransferase

## Genes in the diagram
CHKA, PTDSS1, PISD, CEPT1

## Metabolites
Adenosine diphosphate; Adenosine triphosphate; Carbon dioxide; CDP-ethanolamine; Choline; Cytidine monophosphate; Cytidine triphosphate; Ethanolamine; Hydrogen Ion; L-Serine; O-Phosphoethanolamine; Phosphatidylcholine; Pyrophosphate

## Reactions among these elements
1. Ethanolamine + Adenosine triphosphate => O-Phosphoethanolamine + Adenosine diphosphate + Hydrogen Ion; catalysed by Choline/ethanolamine kinase (CHKA)
2. Cytidine triphosphate + O-Phosphoethanolamine => Pyrophosphate + CDP-ethanolamine; catalysed by Ethanolamine-phosphate cytidylyltransferase (PCYT2)

## References
PMID 22791820, PMID 10893425, PMID 19915674, PMID 1618328, PMID 16554811, PMID 15489334, PMID 9083101, PMID 14702039